# Degradation of aromatic compounds - Pseudodesulfovibrio piezophilus
KEGG pathway dpi01220
Organism: Pseudodesulfovibrio piezophilus (Prokaryotes > Bacteria > Thermodesulfobacteriota > Pseudodesulfovibrio)
The steps and any description are KEGG's general ones. This genome's genes are matched to them by orthology.
Class: Pathway map

Microorganisms are known to be capable of degrading diverse chemical substances including man-made chemicals in the environment that are mostly aromatic compounds. This diagram illustrates combination patterns of reaction modules for biodegradation of aromatic compounds, consisting of three main types of ring dihydroxylation modules, followed by meta- or ortho-cleavage modules, together with an optional preprocessing module for converting methyl group to carboxyl group on the aromatic ring.

Reactions:
2-Hydroxymuconate <=> gamma-Oxalocrotonate (R03966, EC 5.3.2.6). Catalysed by 4-oxalocrotonate tautomerase: BN4_11096, BN4_11733.
4-Hydroxy-2-oxopentanoate => Pyruvate + Acetaldehyde. Acetaldehyde + Pyruvate <=> 4-Hydroxy-2-oxopentanoate (R00750, EC 4.1.3.39). Catalysed by 4-hydroxy 2-oxovalerate aldolase: nahM (BN4_11362).
2-Hydroxy-5-methyl-cis,cis-muconate <=> 2-Oxo-5-methyl-cis-muconate (R05389, EC 5.3.2.6). Catalysed by 4-oxalocrotonate tautomerase: BN4_11096, BN4_11733.
2-Carboxy-2,5-dihydro-5-oxofuran-2-acetate => 2-Oxo-2,3-dihydrofuran-5-acetate. 2-Carboxy-2,5-dihydro-5-oxofuran-2-acetate <=> 2-Oxo-2,3-dihydrofuran-5-acetate + CO2 (R03470, EC 4.1.1.44). Catalysed by 4-carboxymuconolactone decarboxylase: BN4_11135, BN4_11307.
Phenol => 4-Hydroxybenzoate. 4-Hydroxybenzoate <=> Phenol + CO2 (R01238, EC 4.1.1.61). Catalysed by flavin prenyltransferase: BN4_10861.
1-Hydroxymethylnaphthalene => 1-Naphthaldehyde. 1-Hydroxymethylnaphthalene + NAD+ <=> 1-Naphthaldehyde + NADH + H+ (R06917, EC 1.1.1.1). Catalysed by alcohol dehydrogenase: yiaY (BN4_11857).
(2-Naphthyl)methanol => 2-Naphthaldehyde. (2-Naphthyl)methanol + NAD+ <=> 2-Naphthaldehyde + NADH + H+ (R06927, EC 1.1.1.1). Catalysed by alcohol dehydrogenase: yiaY.
